MGYG000316505.gff (ParkinsonLab/ChickenGIT_modeling): purine deoxyribonucleosides degradation I
Organism: an organism or community that the file does not name
3 reactions and 1 gene.

1. Deoxyguanosine:orthophosphate ribosyltransferase, EC 2.4.2.2, 2.4.2.4
   Phosphate + Deoxyguanosine <-> deoxyribose-1-phosphate + Guanine  (cytosol)
   Genes: MGYG000316505_22_8935_10233

2. deoxyuridine:orthophosphate 2-deoxy-D-ribosyltransferase, EC 2.4.2.2, 2.4.2.4
   Phosphate + Deoxyuridine <-> Uracil + deoxyribose-1-phosphate  (cytosol)
   Genes: MGYG000316505_22_8935_10233

3. Deoxyinosine:orthophosphate ribosyltransferase, EC 2.4.2.2, 2.4.2.4
   Phosphate + Deoxyinosine <-> deoxyribose-1-phosphate + HYXN  (cytosol)
   Genes: MGYG000316505_22_8935_10233